Transport, periplasmatic in Escherichia coli O104 H4 str 11 02033 1 (part 2 of 6)
Subsystem of AGORA2 Escherichia coli O104 H4 str 11 02033 1, a genome-scale metabolic model of Escherichia coli O104 H4 str 11 02033 1, version 2.01. It holds 1159 reactions.

- L-alanyl-L-glutamate [extracellular space] <-> L-alanyl-L-glutamate [periplasm]. L-alanyl-L-glutamate diffusion extracellular to periplasm, no gene assigned.
- L-alanyl-L-glutamate [periplasm] + ATP [cytosol] + Water [cytosol] -> ADP [cytosol] + L-alanyl-L-glutamate [cytosol] + proton [cytosol] + hydrogenphosphate [cytosol]. L-alanyl-L-glutamate transport via ABC system, periplasmatic, no gene assigned.
- L-alanylglycine [extracellular space] <-> L-alanylglycine [periplasm]. L-alanylglycine diffusion extracellular to periplasm, no gene assigned.
- L-alanylglycine [periplasm] + ATP [cytosol] + Water [cytosol] -> ADP [cytosol] + L-alanylglycine [cytosol] + proton [cytosol] + hydrogenphosphate [cytosol]. L-alanylglycine transport via ABC system, periplasmatic, no gene assigned.
- L-alanyl-L-histidine [extracellular space] <-> L-alanyl-L-histidine [periplasm]. L-alanyl-L-histidine diffusion extracellular to periplasm, no gene assigned.
- L-alanyl-L-histidine [periplasm] + ATP [cytosol] + Water [cytosol] -> ADP [cytosol] + L-alanyl-L-histidine [cytosol] + proton [cytosol] + hydrogenphosphate [cytosol]. L-alanyl-L-histidine transport via ABC system, periplasmatic, no gene assigned.
- L-alanyl-L-leucine [extracellular space] <-> L-alanyl-L-leucine [periplasm]. L-alanyl-L-leucine diffusion extracellular to periplasm, no gene assigned.
- L-alanyl-L-leucine [periplasm] + ATP [cytosol] + Water [cytosol] -> ADP [cytosol] + L-alanyl-L-leucine [cytosol] + proton [cytosol] + hydrogenphosphate [cytosol]. L-alanyl-L-leucine transport via ABC system, periplasmatic, no gene assigned.
- L-alanyl-L-threonine [extracellular space] <-> L-alanyl-L-threonine [periplasm]. L-alanyl-L-threonine diffusion extracellular to periplasm, no gene assigned.
- L-alanyl-L-threonine [periplasm] + ATP [cytosol] + Water [cytosol] -> ADP [cytosol] + L-alanyl-L-threonine [cytosol] + proton [cytosol] + hydrogenphosphate [cytosol]. L-alanyl-L-threonine transport via ABC system, periplasmatic, no gene assigned.
- D-alanine [extracellular space] <-> D-alanine [periplasm]. D-alanine diffusion extracellular to periplasm, no gene assigned.
- D-alanine [periplasm] + proton [periplasm] <-> D-alanine [cytosol] + proton [cytosol]. D-Alanine Transport via Proton Symport, periplasmatic, no gene assigned.
- L-alanine [extracellular space] <-> L-alanine [periplasm]. L-alanine diffusion extracellular to periplasm, no gene assigned.
- L-alanine [periplasm] <-> L-alanine [cytosol]. Transport of Alanine via Pat4, periplasmatic, no gene assigned.
- L-alanine [periplasm] + proton [periplasm] -> L-alanine [cytosol] + proton [cytosol]. L-alanine transport in via proton symport, periplasmatic, no gene assigned.
- Allantoin [extracellular space] <-> Allantoin [periplasm]. Allantoin diffusion extracellular to periplasm, no gene assigned.
- Allantoin [periplasm] + proton [periplasm] <-> Allantoin [cytosol] + proton [cytosol]. Allatoin transport in via proton symport, periplasmatic, no gene assigned.
- 4-Hydroxyalprazolam Glucuronide [extracellular space] <-> 4-Hydroxyalprazolam Glucuronide [periplasm]. 4-Hydroxyalprazolam Glucuronide diffusion extracellular to periplasm, no gene assigned.
- 4-Hydroxyalprazolam Glucuronide [periplasm] + proton [periplasm] -> 4-Hydroxyalprazolam Glucuronide [cytosol] + proton [cytosol]. Glucuronate transport in via proton symport 4-Hydroxyalprazolam Glucuronide, periplasmatic, no gene assigned.
- 4-Hydroxyalprazolam [cytosol] -> 4-Hydroxyalprazolam [periplasm]. beta-glucuronidase reaction product export 4-Hydroxyalprazolam, periplasmatic, no gene assigned.
- 4-Hydroxyalprazolam [extracellular space] <-> 4-Hydroxyalprazolam [periplasm]. 4-Hydroxyalprazolam diffusion extracellular to periplasm, no gene assigned.
- Alpha-Hydroxyalprazolam Glucuronide [extracellular space] <-> Alpha-Hydroxyalprazolam Glucuronide [periplasm]. Alpha-Hydroxyalprazolam Glucuronide diffusion extracellular to periplasm, no gene assigned.
- Alpha-Hydroxyalprazolam Glucuronide [periplasm] + proton [periplasm] -> Alpha-Hydroxyalprazolam Glucuronide [cytosol] + proton [cytosol]. Glucuronate transport in via proton symport Alpha-Hydroxyalprazolam Glucuronide, periplasmatic, no gene assigned.
- Alpha-Hydroxyalprazolam [cytosol] -> Alpha-Hydroxyalprazolam [periplasm]. beta-glucuronidase reaction product export Alpha-Hydroxyalprazolam, periplasmatic, no gene assigned.
- Alpha-Hydroxyalprazolam [extracellular space] <-> Alpha-Hydroxyalprazolam [periplasm]. Alpha-Hydroxyalprazolam diffusion extracellular to periplasm, no gene assigned.
- Desmethylalfentanil Glucuronide (AM14 Glucuronide) [extracellular space] <-> Desmethylalfentanil Glucuronide (AM14 Glucuronide) [periplasm]. Desmethylalfentanil Glucuronide (AM14 Glucuronide) diffusion extracellular to periplasm, no gene assigned.
- Desmethylalfentanil Glucuronide (AM14 Glucuronide) [periplasm] + proton [periplasm] -> Desmethylalfentanil Glucuronide (AM14 Glucuronide) [cytosol] + proton [cytosol]. Glucuronate transport in via proton symport Desmethylalfentanil Glucuronide (AM14 Glucuronide), periplasmatic, no gene assigned.
- Desmethylalfentanil (AM14) [cytosol] -> Desmethylalfentanil (AM14) [periplasm]. beta-glucuronidase reaction product export Desmethylalfentanil (AM14), periplasmatic, no gene assigned.
- Desmethylalfentanil (AM14) [extracellular space] <-> Desmethylalfentanil (AM14) [periplasm]. Desmethylalfentanil (AM14) diffusion extracellular to periplasm, no gene assigned.
- AM1c (cyclosporine) [cytosol] -> AM1c (cyclosporine) [periplasm]. beta-glucuronidase reaction product export AM1c (cyclosporine), periplasmatic, no gene assigned.
- AM1c (cyclosporine) [extracellular space] <-> AM1c (cyclosporine) [periplasm]. AM1c (cyclosporine) diffusion extracellular to periplasm, no gene assigned.
- AM1c-glucuronide (cyclosporine) [extracellular space] <-> AM1c-glucuronide (cyclosporine) [periplasm]. AM1c-glucuronide (cyclosporine) diffusion extracellular to periplasm, no gene assigned.
- AM1c-glucuronide (cyclosporine) [periplasm] + proton [periplasm] -> AM1c-glucuronide (cyclosporine) [cytosol] + proton [cytosol]. Glucuronate transport in via proton symport AM1c-glucuronide (cyclosporine), periplasmatic, no gene assigned.
- N-(4-Hydroxyphenyl)Propanamide Glucuronide (AM5 Glucuronide) [extracellular space] <-> N-(4-Hydroxyphenyl)Propanamide Glucuronide (AM5 Glucuronide) [periplasm]. N-(4-Hydroxyphenyl)Propanamide Glucuronide (AM5 Glucuronide) diffusion extracellular to periplasm, no gene assigned.
- N-(4-Hydroxyphenyl)Propanamide Glucuronide (AM5 Glucuronide) [periplasm] + proton [periplasm] -> N-(4-Hydroxyphenyl)Propanamide Glucuronide (AM5 Glucuronide) [cytosol] + proton [cytosol]. Glucuronate transport in via proton symport N-(4-Hydroxyphenyl)Propanamide Glucuronide (AM5 Glucuronide), periplasmatic, no gene assigned.
- N-(4-Hydroxyphenyl)Propanamide (AM5) [cytosol] -> N-(4-Hydroxyphenyl)Propanamide (AM5) [periplasm]. beta-glucuronidase reaction product export N-(4-Hydroxyphenyl)Propanamide (AM5), periplasmatic, no gene assigned.
- N-(4-Hydroxyphenyl)Propanamide (AM5) [extracellular space] <-> N-(4-Hydroxyphenyl)Propanamide (AM5) [periplasm]. N-(4-Hydroxyphenyl)Propanamide (AM5) diffusion extracellular to periplasm, no gene assigned.
- Desmethylnoralfentanil Glucuronide (AM6 Glucuronide) [extracellular space] <-> Desmethylnoralfentanil Glucuronide (AM6 Glucuronide) [periplasm]. Desmethylnoralfentanil Glucuronide (AM6 Glucuronide) diffusion extracellular to periplasm, no gene assigned.
- Desmethylnoralfentanil Glucuronide (AM6 Glucuronide) [periplasm] + proton [periplasm] -> Desmethylnoralfentanil Glucuronide (AM6 Glucuronide) [cytosol] + proton [cytosol]. Glucuronate transport in via proton symport Desmethylnoralfentanil Glucuronide (AM6 Glucuronide), periplasmatic, no gene assigned.
- Desmethylnoralfentanil (AM6) [cytosol] -> Desmethylnoralfentanil (AM6) [periplasm]. beta-glucuronidase reaction product export Desmethylnoralfentanil (AM6), periplasmatic, no gene assigned.
- Desmethylnoralfentanil (AM6) [extracellular space] <-> Desmethylnoralfentanil (AM6) [periplasm]. Desmethylnoralfentanil (AM6) diffusion extracellular to periplasm, no gene assigned.
- Carboxylamiodarone Glucuronide (M19) [extracellular space] <-> Carboxylamiodarone Glucuronide (M19) [periplasm]. Carboxylamiodarone Glucuronide (M19) diffusion extracellular to periplasm, no gene assigned.
- Carboxylamiodarone Glucuronide (M19) [periplasm] + proton [periplasm] -> Carboxylamiodarone Glucuronide (M19) [cytosol] + proton [cytosol]. Glucuronate transport in via proton symport Carboxylamiodarone Glucuronide (M19), periplasmatic, no gene assigned.
- Carboxylamiodarone (M12) [cytosol] -> Carboxylamiodarone (M12) [periplasm]. beta-glucuronidase reaction product export Carboxylamiodarone (M12), periplasmatic, no gene assigned.
- Carboxylamiodarone (M12) [extracellular space] <-> Carboxylamiodarone (M12) [periplasm]. Carboxylamiodarone (M12) diffusion extracellular to periplasm, no gene assigned.
- Amiodarone Glucuronide (M16) [extracellular space] <-> Amiodarone Glucuronide (M16) [periplasm]. Amiodarone Glucuronide (M16) diffusion extracellular to periplasm, no gene assigned.
- Amiodarone Glucuronide (M16) [periplasm] + proton [periplasm] -> Amiodarone Glucuronide (M16) [cytosol] + proton [cytosol]. Glucuronate transport in via proton symport Amiodarone Glucuronide (M16), periplasmatic, no gene assigned.
- Amiodarone [cytosol] -> Amiodarone [periplasm]. beta-glucuronidase reaction product export Amiodarone, periplasmatic, no gene assigned.
- Amiodarone [extracellular space] <-> Amiodarone [periplasm]. Amiodarone diffusion extracellular to periplasm, no gene assigned.
- Amantadine M6 Glucuronide [extracellular space] <-> Amantadine M6 Glucuronide [periplasm]. Amantadine M6 Glucuronide diffusion extracellular to periplasm, no gene assigned.
- Amantadine M6 Glucuronide [periplasm] + proton [periplasm] -> Amantadine M6 Glucuronide [cytosol] + proton [cytosol]. Glucuronate transport in via proton symport Amantadine M6 Glucuronide, periplasmatic, no gene assigned.
- Oxidation Product Of M3 M6 [cytosol] -> Oxidation Product Of M3 M6 [periplasm]. beta-glucuronidase reaction product export Oxidation Product Of M3 M6, periplasmatic, no gene assigned.
- Oxidation Product Of M3 M6 [extracellular space] <-> Oxidation Product Of M3 M6 [periplasm]. Oxidation Product Of M3 M6 diffusion extracellular to periplasm, no gene assigned.
- 4-Aminobenzoylglycine Glucuronide [extracellular space] <-> 4-Aminobenzoylglycine Glucuronide [periplasm]. 4-Aminobenzoylglycine Glucuronide diffusion extracellular to periplasm, no gene assigned.
- 4-Aminobenzoylglycine Glucuronide [periplasm] + proton [periplasm] -> 4-Aminobenzoylglycine Glucuronide [cytosol] + proton [cytosol]. Glucuronate transport in via proton symport 4-Aminobenzoylglycine Glucuronide, periplasmatic, no gene assigned.
- 4-Aminobenzoylglycine [cytosol] -> 4-Aminobenzoylglycine [periplasm]. beta-glucuronidase reaction product export 4-Aminobenzoylglycine, periplasmatic, no gene assigned.
- 4-Aminobenzoylglycine [extracellular space] <-> 4-Aminobenzoylglycine [periplasm]. 4-Aminobenzoylglycine diffusion extracellular to periplasm, no gene assigned.
- 7-Amino Nitrozepam [extracellular space] <-> 7-Amino Nitrozepam [periplasm]. 7-Amino Nitrozepam diffusion extracellular to periplasm, no gene assigned.
- L-arabinose [extracellular space] <-> L-arabinose [periplasm]. L-arabinose diffusion extracellular to periplasm, no gene assigned.
- L-arabinose [periplasm] + ATP [cytosol] + Water [cytosol] -> ADP [cytosol] + L-arabinose [cytosol] + proton [cytosol] + hydrogenphosphate [cytosol]. L-arabinose transport via ABC system, periplasmatic (EC 3.6.3.17), no gene assigned.
- L-arabinose [periplasm] + proton [periplasm] <-> L-arabinose [cytosol] + proton [cytosol]. L-arabinose transport via proton symport, periplasmatic, no gene assigned.
- Arbutin [extracellular space] <-> Arbutin [periplasm]. Arbutin diffusion extracellular to periplasm, no gene assigned.
- Arbutin [periplasm] + Phosphoenolpyruvate [cytosol] -> Arbutin 6-phosphate [cytosol] + Pyruvate [cytosol]. arbutin transport via PEP:Pyr PTS, periplasmatic, no gene assigned.
- L-arginine [extracellular space] <-> L-arginine [periplasm]. L-arginine diffusion extracellular to periplasm, no gene assigned.
- L-arginine [periplasm] + Ornithine [cytosol] <-> L-arginine [cytosol] + Ornithine [periplasm]. Y+Lat2 Utilized Transport, periplasmatic, no gene assigned.
- ATP [cytosol] + Water [cytosol] + Ornithine [periplasm] -> ADP [cytosol] + proton [cytosol] + Ornithine [cytosol] + hydrogenphosphate [cytosol]. ornithine transport via ABC system, periplasmatic (EC 3.6.3.21), no gene assigned.
- Ornithine [cytosol] + Putrescine [periplasm] <-> Ornithine [periplasm] + Putrescine [cytosol]. putrescine/ornithine antiporter, periplasmatic, no gene assigned.
- Ornithine [extracellular space] <-> Ornithine [periplasm]. Ornithine diffusion extracellular to periplasm, no gene assigned.
- Putrescine [cytosol] -> Putrescine [periplasm]. putrescine excretion (cytosol to extracellular), periplasmatic, no gene assigned.
- ATP [cytosol] + Water [cytosol] + Putrescine [periplasm] -> ADP [cytosol] + proton [cytosol] + hydrogenphosphate [cytosol] + Putrescine [cytosol]. Putrescine-ABC transport, periplasmatic (EC 3.6.3.31), no gene assigned.
- proton [periplasm] + Putrescine [periplasm] -> proton [cytosol] + Putrescine [cytosol]. putrescine transport in via proton symport, periplasmatic, no gene assigned.
- Putrescine [extracellular space] <-> Putrescine [periplasm]. Putrescine diffusion extracellular to periplasm, no gene assigned.
- L-asparagine [extracellular space] <-> L-asparagine [periplasm]. L-asparagine diffusion extracellular to periplasm, no gene assigned.
- L-asparagine [periplasm] + proton [periplasm] <-> L-asparagine [cytosol] + proton [cytosol]. L-asparagine reversible transport via proton symport, periplasmatic, no gene assigned.
- arsenite [extracellular space] <-> arsenite [periplasm]. arsenite diffusion extracellular to periplasm, no gene assigned.
- arsenite [periplasm] <-> arsenite [cytosol]. arsenite transport via diffusion, periplasmatic, no gene assigned.
- arsenate [extracellular space] <-> arsenate [periplasm]. arsenate diffusion extracellular to periplasm, no gene assigned.
- arsenate [periplasm] <-> arsenate [cytosol]. Arsenate transport via permease, periplasmatic, no gene assigned.
- L-aspartate [extracellular space] <-> L-aspartate [periplasm]. L-aspartate diffusion extracellular to periplasm, no gene assigned.
- L-aspartate [periplasm] + ATP [cytosol] + Water [cytosol] -> ADP [cytosol] + L-aspartate [cytosol] + proton [cytosol] + hydrogenphosphate [cytosol]. L-aspartate transport via ABC system, periplasmatic (EC 3.6.3.21), no gene assigned.
- L-aspartate [periplasm] + 2 proton [periplasm] -> L-aspartate [cytosol] + 2 proton [cytosol]. Aspartate transport via proton symport (2 H) irreversible, periplasmatic, no gene assigned.
- L-aspartate [periplasm] + 3 proton [periplasm] -> L-aspartate [cytosol] + 3 proton [cytosol]. L-asparate transport via proton symport (3 H), periplasmatic, no gene assigned.
- atorvastatin-acid [cytosol] -> atorvastatin-acid [periplasm]. beta-glucuronidase reaction product export atorvastatin-acid, periplasmatic, no gene assigned.
- atorvastatin-acid [extracellular space] <-> atorvastatin-acid [periplasm]. atorvastatin-acid diffusion extracellular to periplasm, no gene assigned.
- atorvastatin-acyl-glucuronide / G2 [extracellular space] <-> atorvastatin-acyl-glucuronide / G2 [periplasm]. atorvastatin-acyl-glucuronide / G2 diffusion extracellular to periplasm, no gene assigned.
- atorvastatin-acyl-glucuronide / G2 [periplasm] + proton [periplasm] -> atorvastatin-acyl-glucuronide / G2 [cytosol] + proton [cytosol]. Glucuronate transport in via proton symport atorvastatin-acyl-glucuronide / G2, periplasmatic, no gene assigned.
- atorvastatin-ether-glucuronide -G1 [extracellular space] <-> atorvastatin-ether-glucuronide -G1 [periplasm]. atorvastatin-ether-glucuronide -G1 diffusion extracellular to periplasm, no gene assigned.
- atorvastatin-ether-glucuronide -G1 [periplasm] + proton [periplasm] -> atorvastatin-ether-glucuronide -G1 [cytosol] + proton [cytosol]. Glucuronate transport in via proton symport atorvastatin-ether-glucuronide -G1, periplasmatic, no gene assigned.
- atorvastatin-lactone-ether-glucuronide / G3 [extracellular space] <-> atorvastatin-lactone-ether-glucuronide / G3 [periplasm]. atorvastatin-lactone-ether-glucuronide / G3 diffusion extracellular to periplasm, no gene assigned.
- atorvastatin-lactone-ether-glucuronide / G3 [periplasm] + proton [periplasm] -> atorvastatin-lactone-ether-glucuronide / G3 [cytosol] + proton [cytosol]. Glucuronate transport in via proton symport atorvastatin-lactone-ether-glucuronide / G3, periplasmatic, no gene assigned.
- atorvastatin-lactone [cytosol] -> atorvastatin-lactone [periplasm]. beta-glucuronidase reaction product export atorvastatin-lactone, periplasmatic, no gene assigned.
- atorvastatin-lactone [extracellular space] <-> atorvastatin-lactone [periplasm]. atorvastatin-lactone diffusion extracellular to periplasm, no gene assigned.
- Bis-(P-Hydroxy-Phenyl)-Pyridyl-2-Methane Glucuronide [extracellular space] <-> Bis-(P-Hydroxy-Phenyl)-Pyridyl-2-Methane Glucuronide [periplasm]. Bis-(P-Hydroxy-Phenyl)-Pyridyl-2-Methane Glucuronide diffusion extracellular to periplasm, no gene assigned.
- Bis-(P-Hydroxy-Phenyl)-Pyridyl-2-Methane Glucuronide [periplasm] + proton [periplasm] -> Bis-(P-Hydroxy-Phenyl)-Pyridyl-2-Methane Glucuronide [cytosol] + proton [cytosol]. Glucuronate transport in via proton symport Bis-(P-Hydroxy-Phenyl)-Pyridyl-2-Methane Glucuronide, periplasmatic, no gene assigned.
- (Bis-(P-Hydroxyphenyl)-Pyridyl-2-Methane [cytosol] -> (Bis-(P-Hydroxyphenyl)-Pyridyl-2-Methane [periplasm]. beta-glucuronidase reaction product export (Bis-(P-Hydroxyphenyl)-Pyridyl-2-Methane, periplasmatic, no gene assigned.
- (Bis-(P-Hydroxyphenyl)-Pyridyl-2-Methane [extracellular space] <-> (Bis-(P-Hydroxyphenyl)-Pyridyl-2-Methane [periplasm]. (Bis-(P-Hydroxyphenyl)-Pyridyl-2-Methane diffusion extracellular to periplasm, no gene assigned.
- BILR 355 [cytosol] -> BILR 355 [periplasm]. beta-glucuronidase reaction product export BILR 355, periplasmatic, no gene assigned.
- BILR 355 [extracellular space] <-> BILR 355 [periplasm]. BILR 355 diffusion extracellular to periplasm, no gene assigned.
- BILR M10 [extracellular space] <-> BILR M10 [periplasm]. BILR M10 diffusion extracellular to periplasm, no gene assigned.
- BILR M10 [periplasm] + proton [periplasm] -> BILR M10 [cytosol] + proton [cytosol]. Glucuronate transport in via proton symport BILR M10, periplasmatic, no gene assigned.
- BILR M12 [extracellular space] <-> BILR M12 [periplasm]. BILR M12 diffusion extracellular to periplasm, no gene assigned.
- BILR M12 [periplasm] + proton [periplasm] -> BILR M12 [cytosol] + proton [cytosol]. Glucuronate transport in via proton symport BILR M12, periplasmatic, no gene assigned.
- BILR M14 [cytosol] -> BILR M14 [periplasm]. beta-glucuronidase reaction product export BILR M14, periplasmatic, no gene assigned.
- BILR M14 [extracellular space] <-> BILR M14 [periplasm]. BILR M14 diffusion extracellular to periplasm, no gene assigned.
- BILR M15 [extracellular space] <-> BILR M15 [periplasm]. BILR M15 diffusion extracellular to periplasm, no gene assigned.
- BILR M15 [periplasm] + proton [periplasm] -> BILR M15 [cytosol] + proton [cytosol]. Glucuronate transport in via proton symport BILR M15, periplasmatic, no gene assigned.
- BILR M16 [extracellular space] <-> BILR M16 [periplasm]. BILR M16 diffusion extracellular to periplasm, no gene assigned.
- BILR M16 [periplasm] + proton [periplasm] -> BILR M16 [cytosol] + proton [cytosol]. Glucuronate transport in via proton symport BILR M16, periplasmatic, no gene assigned.
- BILR M7 [cytosol] -> BILR M7 [periplasm]. beta-glucuronidase reaction product export BILR M7, periplasmatic, no gene assigned.
- BILR M7 [extracellular space] <-> BILR M7 [periplasm]. BILR M7 diffusion extracellular to periplasm, no gene assigned.
- Bosentan Glucuronide [extracellular space] <-> Bosentan Glucuronide [periplasm]. Bosentan Glucuronide diffusion extracellular to periplasm, no gene assigned.
- Bosentan Glucuronide [periplasm] + proton [periplasm] -> Bosentan Glucuronide [cytosol] + proton [cytosol]. Glucuronate transport in via proton symport Bosentan Glucuronide, periplasmatic, no gene assigned.
- Bosentan [cytosol] -> Bosentan [periplasm]. beta-glucuronidase reaction product export Bosentan, periplasmatic, no gene assigned.
- Bosentan [extracellular space] <-> Bosentan [periplasm]. Bosentan diffusion extracellular to periplasm, no gene assigned.
- Biotin [extracellular space] <-> Biotin [periplasm]. Biotin diffusion extracellular to periplasm, no gene assigned.
- Biotin [periplasm] <-> Biotin [cytosol]. Biotin uptake via permease (reversible), periplasmatic, no gene assigned.
- butanesulfonate [extracellular space] <-> butanesulfonate [periplasm]. butanesulfonate diffusion extracellular to periplasm, no gene assigned.
- ATP [cytosol] + butanesulfonate [periplasm] + Water [cytosol] -> ADP [cytosol] + butanesulfonate [cytosol] + proton [cytosol] + hydrogenphosphate [cytosol]. butanesulfonate transport via ABC system, periplasmatic, no gene assigned.
- Benzamide [periplasm] + proton [periplasm] <-> Benzamide [cytosol] + proton [cytosol]. Benzamide transport via proton symport, periplasm, no gene assigned.
- Benzoic Acid Glucuronide [extracellular space] <-> Benzoic Acid Glucuronide [periplasm]. Benzoic Acid Glucuronide diffusion extracellular to periplasm, no gene assigned.
- Benzoic Acid Glucuronide [periplasm] + proton [periplasm] -> Benzoic Acid Glucuronide [cytosol] + proton [cytosol]. Glucuronate transport in via proton symport Benzoic Acid Glucuronide, periplasmatic, no gene assigned.
- benzoate [cytosol] -> benzoate [periplasm]. beta-glucuronidase reaction product export Benzoate, periplasmatic, no gene assigned.
- benzoate [extracellular space] <-> benzoate [periplasm]. benzoate diffusion extracellular to periplasm, no gene assigned.
- chenodeoxycholate [extracellular space] <-> chenodeoxycholate [periplasm]. chenodeoxycholate diffusion extracellular to periplasm, no gene assigned.
- chenodeoxycholate [periplasm] + proton [periplasm] <-> chenodeoxycholate [cytosol] + proton [cytosol]. Bile acid transport, chenodeoxycholate, periplasmatic, no gene assigned.
- calcium(2+) [extracellular space] <-> calcium(2+) [periplasm]. calcium(2+) diffusion extracellular to periplasm (EC 3.6.3.8), no gene assigned.
- calcium(2+) [periplasm] + proton [cytosol] -> calcium(2+) [cytosol] + proton [periplasm]. Calcium transport via proton antiport, irreversible, periplasmatic, no gene assigned.
- S-carboxy ibuprofen glucuronide [extracellular space] <-> S-carboxy ibuprofen glucuronide [periplasm]. S-carboxy ibuprofen glucuronide diffusion extracellular to periplasm, no gene assigned.
- S-carboxy ibuprofen glucuronide [periplasm] + proton [periplasm] -> S-carboxy ibuprofen glucuronide [cytosol] + proton [cytosol]. Glucuronate transport in via proton symport (in),S-carboxy ibuprofen glucuronide, periplasmatic, no gene assigned.
- S-carboxy ibuprofen [cytosol] -> S-carboxy ibuprofen [periplasm]. beta-glucuronidase reaction product export,S-carboxy ibuprofen, periplasmatic, no gene assigned.
- S-carboxy ibuprofen [extracellular space] <-> S-carboxy ibuprofen [periplasm]. S-carboxy ibuprofen diffusion extracellular to periplasm, no gene assigned.
- Cob(I)alamin [extracellular space] <-> Cob(I)alamin [periplasm]. Cob(I)alamin diffusion extracellular to periplasm, no gene assigned.
- ATP [cytosol] + Cob(I)alamin [periplasm] + Water [cytosol] -> ADP [cytosol] + Cob(I)alamin [cytosol] + proton [cytosol] + hydrogenphosphate [cytosol]. Cob(1)alamin transport via ABC system, periplasmatic (EC 3.6.3.33), no gene assigned.
- Cob(I)alamin [cytosol] -> Cob(I)alamin [periplasm]. Cobalamin secretion, periplasmatic, no gene assigned.
- Cob(II)alamin [extracellular space] <-> Cob(II)alamin [periplasm]. Cob(II)alamin diffusion extracellular to periplasm, no gene assigned.
- ATP [cytosol] + Cob(II)alamin [periplasm] + Water [cytosol] -> ADP [cytosol] + Cob(II)alamin [cytosol] + proton [cytosol] + hydrogenphosphate [cytosol]. Cob(II)alamin transport via ABC system, periplasmatic, no gene assigned.
- Carbamazepine Glucuronide [extracellular space] <-> Carbamazepine Glucuronide [periplasm]. Carbamazepine Glucuronide diffusion extracellular to periplasm, no gene assigned.
- Carbamazepine Glucuronide [periplasm] + proton [periplasm] -> Carbamazepine Glucuronide [cytosol] + proton [cytosol]. Glucuronate transport in via proton symport Carbamazepine Glucuronide, periplasmatic, no gene assigned.
- Carbamazepine [cytosol] -> Carbamazepine [periplasm]. beta-glucuronidase reaction product export Carbamazepine, periplasmatic, no gene assigned.
- Carbamazepine [extracellular space] <-> Carbamazepine [periplasm]. Carbamazepine diffusion extracellular to periplasm, no gene assigned.
- ATP [cytosol] + Cadmium [cytosol] + Water [cytosol] -> ADP [cytosol] + Cadmium [periplasm] + proton [cytosol] + hydrogenphosphate [cytosol]. cadmium transport out via ABC system, periplasmatic, no gene assigned.
- Cadmium [extracellular space] <-> Cadmium [periplasm]. Cadmium diffusion extracellular to periplasm, no gene assigned.
- CD6168 Glucuronide [extracellular space] <-> CD6168 Glucuronide [periplasm]. CD6168 Glucuronide diffusion extracellular to periplasm, no gene assigned.
- CD6168 Glucuronide [periplasm] + proton [periplasm] -> CD6168 Glucuronide [cytosol] + proton [cytosol]. Glucuronate transport in via proton symport CD6168 Glucuronide, periplasmatic, no gene assigned.
- CD6168 [cytosol] -> CD6168 [periplasm]. beta-glucuronidase reaction product export CD6168, periplasmatic, no gene assigned.
- CD6168 [extracellular space] <-> CD6168 [periplasm]. CD6168 diffusion extracellular to periplasm, no gene assigned.
- cellobiose [extracellular space] <-> cellobiose [periplasm]. cellobiose diffusion extracellular to periplasm, no gene assigned.
- cellobiose [periplasm] + Phosphoenolpyruvate [cytosol] -> 6-Phospho-beta-D-glucosyl-(1,4)-D-glucose [cytosol] + Pyruvate [cytosol]. cellobiose transport via PEPPyr PTS, periplasmatic, no gene assigned.
- L-cysteinylglycine [extracellular space] <-> L-cysteinylglycine [periplasm]. L-cysteinylglycine diffusion extracellular to periplasm, no gene assigned.
- ATP [cytosol] + L-cysteinylglycine [periplasm] + Water [cytosol] -> ADP [cytosol] + L-cysteinylglycine [cytosol] + proton [cytosol] + hydrogenphosphate [cytosol]. L-cysteinylglycine transport via ABC system, periplasmatic, no gene assigned.
- Chloramphenicol 3-Glucuronide [extracellular space] <-> Chloramphenicol 3-Glucuronide [periplasm]. Chloramphenicol 3-Glucuronide diffusion extracellular to periplasm, no gene assigned.
- Chloramphenicol 3-Glucuronide [periplasm] + proton [periplasm] -> Chloramphenicol 3-Glucuronide [cytosol] + proton [cytosol]. Glucuronate transport in via proton symport Chloramphenicol 3-Glucuronide, periplasmatic, no gene assigned.
- Chloramphenicol [cytosol] -> Chloramphenicol [periplasm]. beta-glucuronidase reaction product export Chloramphenicol, periplasmatic, no gene assigned.
- Chloramphenicol [extracellular space] <-> Chloramphenicol [periplasm]. Chloramphenicol diffusion extracellular to periplasm, no gene assigned.
- Cholate [extracellular space] <-> Cholate [periplasm]. Cholate diffusion extracellular to periplasm, no gene assigned.
- Cholate [periplasm] + proton [periplasm] <-> Cholate [cytosol] + proton [cytosol]. Bile acid transport, cholate, periplasmatic, no gene assigned.
- Choline [extracellular space] <-> Choline [periplasm]. Choline diffusion extracellular to periplasm, no gene assigned.
- Choline [periplasm] + proton [periplasm] <-> Choline [cytosol] + proton [cytosol]. choline transport via proton symport, reversible, periplasmatic, no gene assigned.
- Citrate [extracellular space] <-> Citrate [periplasm]. Citrate diffusion extracellular to periplasm, no gene assigned.
- Citrate [periplasm] + Succinate [cytosol] <-> Citrate [cytosol] + Succinate [periplasm]. Citrate transport via succinate antiport, periplasmatic, no gene assigned.
- 2 proton [periplasm] + Succinate [periplasm] -> 2 proton [cytosol] + Succinate [cytosol]. succinate transport via proton symport (2 H), periplasmatic, no gene assigned.
- Succinate [cytosol] <-> Succinate [periplasm]. Succinate transport via diffusion, periplasmatic, no gene assigned.
- 3 proton [periplasm] + Succinate [periplasm] -> 3 proton [cytosol] + Succinate [cytosol]. Succintate transport via proton symport (3 H), periplasmatic, no gene assigned.
- Succinate [extracellular space] <-> Succinate [periplasm]. Succinate diffusion extracellular to periplasm, no gene assigned.
- ATP [cytosol] + 2 Citrate [periplasm] + Fe3+ [periplasm] + Water [cytosol] -> ADP [cytosol] + 2 Citrate [cytosol] + Fe3+ [cytosol] + proton [cytosol] + hydrogenphosphate [cytosol]. iron (III) dicitrate transport via ABC system, periplasmatic, no gene assigned.
- Carboxycelecoxib Glucuronide [extracellular space] <-> Carboxycelecoxib Glucuronide [periplasm]. Carboxycelecoxib Glucuronide diffusion extracellular to periplasm, no gene assigned.
- Carboxycelecoxib Glucuronide [periplasm] + proton [periplasm] -> Carboxycelecoxib Glucuronide [cytosol] + proton [cytosol]. Glucuronate transport in via proton symport Carboxycelecoxib Glucuronide, periplasmatic, no gene assigned.
- Carboxycelecoxib [cytosol] -> Carboxycelecoxib [periplasm]. beta-glucuronidase reaction product export Carboxycelecoxib, periplasmatic, no gene assigned.
- Carboxycelecoxib [extracellular space] <-> Carboxycelecoxib [periplasm]. Carboxycelecoxib diffusion extracellular to periplasm, no gene assigned.
- Celecoxib Glucuronide [extracellular space] <-> Celecoxib Glucuronide [periplasm]. Celecoxib Glucuronide diffusion extracellular to periplasm, no gene assigned.
- Celecoxib Glucuronide [periplasm] + proton [periplasm] -> Celecoxib Glucuronide [cytosol] + proton [cytosol]. Glucuronate transport in via proton symport Celecoxib Glucuronide, periplasmatic, no gene assigned.
- Celecoxib [cytosol] -> Celecoxib [periplasm]. beta-glucuronidase reaction product export Celecoxib, periplasmatic, no gene assigned.
- Celecoxib [extracellular space] <-> Celecoxib [periplasm]. Celecoxib diffusion extracellular to periplasm, no gene assigned.
- Clopidogrel Carboxylic Acid [cytosol] -> Clopidogrel Carboxylic Acid [periplasm]. beta-glucuronidase reaction product export Clopidogrel Carboxylic Acid, periplasmatic, no gene assigned.
- Clopidogrel Carboxylic Acid [extracellular space] <-> Clopidogrel Carboxylic Acid [periplasm]. Clopidogrel Carboxylic Acid diffusion extracellular to periplasm, no gene assigned.
- Clopidogrel Acyl-Beta-D-Glucuronide [extracellular space] <-> Clopidogrel Acyl-Beta-D-Glucuronide [periplasm]. Clopidogrel Acyl-Beta-D-Glucuronide diffusion extracellular to periplasm, no gene assigned.
- Clopidogrel Acyl-Beta-D-Glucuronide [periplasm] + proton [periplasm] -> Clopidogrel Acyl-Beta-D-Glucuronide [cytosol] + proton [cytosol]. Glucuronate transport in via proton symport Clopidogrel Acyl-Beta-D-Glucuronide, periplasmatic, no gene assigned.
- Chloride [extracellular space] <-> Chloride [periplasm]. Chloride diffusion extracellular to periplasm, no gene assigned.
- Chloride [periplasm] <-> Chloride [cytosol]. Major Facilitator(MFS) TCDB:2.A.1.14.6, periplasmatic, no gene assigned.
- Carbon dioxide [extracellular space] <-> Carbon dioxide [periplasm]. carbon dioxide diffusion extracellular to periplasm, no gene assigned.
- Carbon dioxide [periplasm] <-> Carbon dioxide [cytosol]. CO2 Transporter via Diffusion, periplasmatic, no gene assigned.
- Co2+ [extracellular space] <-> Co2+ [periplasm]. Co2+ diffusion extracellular to periplasm, no gene assigned.
- Co2+ [cytosol] <-> Co2+ [periplasm]. cobalt transport in/out via permease (no H+), periplasmatic, no gene assigned.
- L-Carnitine [extracellular space] <-> L-Carnitine [periplasm]. L-Carnitine diffusion extracellular to periplasm, no gene assigned.
- L-Carnitine [periplasm] + gamma-butyrobetaine [cytosol] <-> L-Carnitine [cytosol] + gamma-butyrobetaine [periplasm]. Carnitine/butyrobetaine antiporter, periplasmatic, no gene assigned.
- gamma-butyrobetaine [extracellular space] <-> gamma-butyrobetaine [periplasm]. gamma-butyrobetaine diffusion extracellular to periplasm, no gene assigned.
- cerivastatin-M1 [cytosol] -> cerivastatin-M1 [periplasm]. beta-glucuronidase reaction product export cerivastatin-M1, periplasmatic, no gene assigned.
- cerivastatin-M1 [extracellular space] <-> cerivastatin-M1 [periplasm]. cerivastatin-M1 diffusion extracellular to periplasm, no gene assigned.
- cerivastatin-M23 [cytosol] -> cerivastatin-M23 [periplasm]. beta-glucuronidase reaction product export cerivastatin-M23, periplasmatic, no gene assigned.
- cerivastatin-M23 [extracellular space] <-> cerivastatin-M23 [periplasm]. cerivastatin-M23 diffusion extracellular to periplasm, no gene assigned.
- cytosine [extracellular space] <-> cytosine [periplasm]. cytosine diffusion extracellular to periplasm, no gene assigned.
- cytosine [periplasm] + proton [periplasm] -> cytosine [cytosol] + proton [cytosol]. cytosine transport in via proton symport, periplasmatic, no gene assigned.
- crotonobetaine [extracellular space] <-> crotonobetaine [periplasm]. crotonobetaine diffusion extracellular to periplasm, no gene assigned.
- crotonobetaine [cytosol] -> crotonobetaine [periplasm]. Crotonobetaine transport, periplasmatic, no gene assigned.
- Cu2+ [extracellular space] <-> Cu2+ [periplasm]. Cu2+ diffusion extracellular to periplasm, no gene assigned.
- ATP [cytosol] + Cu2+ [periplasm] + Water [cytosol] -> ADP [cytosol] + Cu2+ [cytosol] + proton [cytosol] + hydrogenphosphate [cytosol]. Copper transport via ABC system, periplasmatic, no gene assigned.
- ATP [cytosol] + Cu2+ [cytosol] + Water [cytosol] -> ADP [cytosol] + Cu2+ [periplasm] + proton [cytosol] + hydrogenphosphate [cytosol]. Copper export via ATPase, periplasmatic, no gene assigned.
- cerivastatin-M1-glucuronide [extracellular space] <-> cerivastatin-M1-glucuronide [periplasm]. cerivastatin-M1-glucuronide diffusion extracellular to periplasm, no gene assigned.
- cerivastatin-M1-glucuronide [periplasm] + proton [periplasm] -> cerivastatin-M1-glucuronide [cytosol] + proton [cytosol]. Glucuronate transport in via proton symport cerivastatin-M1-glucuronide, periplasmatic, no gene assigned.